Threonine and Lysine Metabolism in an organism or community that the file does not name
Subsystem of 164 (SBRG/bigg_models), a genome-scale metabolic model of an organism or community that the file does not name. It holds 18 reactions and 18 genes.

1. Aspartate kinase (ASPK), EC 2.7.2.4
   ATP + L-Aspartate <-> ADP + 4-Phospho-L-aspartate  (cytosol)
   Genes: SFxv_0001 or SFxv_4379 or SFxv_4558

2. Aspartate-semialdehyde dehydrogenase (ASAD), EC 1.2.1.11
   L-Aspartate 4-semialdehyde + NADP+ + Phosphate <-> H+ + 4-Phospho-L-aspartate + NADPH  (cytosol)
   Genes: SFxv_3773

3. L-allo-threonine dehydrogenase (ATHRDHr), EC 1.1.1.381
   NADP+ + L-Allo-threonine <-> H+ + L-2-Amino-3-oxobutanoate + NADPH  (cytosol)
   Genes: SFxv_1744

4. L-2-amino-3-oxobutanoate decarboxylation (spontaneous) (AOBUTDs), EC 1.1.1.381
   H+ + L-2-Amino-3-oxobutanoate -> CO2 + Aminoacetone  (cytosol)
   Genes: none (spontaneous)

5. Homoserine dehydrogenase (NADPH) (HSDy), EC 1.1.1.3
   NADP+ + L-Homoserine <-> H+ + L-Aspartate 4-semialdehyde + NADPH  (cytosol)
   Genes: SFxv_4379 or SFxv_0001

6. Dihydrodipicolinate synthase (DHDPS)
   L-Aspartate 4-semialdehyde + Pyruvate -> H+ + 2,3-Dihydrodipicolinate + 2 H2O  (cytosol)
   Genes: SFxv_2776

7. Dihydrodipicolinate reductase (NADPH) (DHDPRy), EC 1.3.1.26
   H+ + NADPH + 2,3-Dihydrodipicolinate -> NADP+ + 2,3,4,5-Tetrahydrodipicolinate  (cytosol)
   Genes: SFxv_0029

8. Tetrahydrodipicolinate succinylase (THDPS), EC 2.3.1.117
   H2O + Succinyl-CoA + 2,3,4,5-Tetrahydrodipicolinate -> N-Succinyl-2-L-amino-6-oxoheptanedioate + CoA  (cytosol)
   Genes: SFxv_0165

9. Succinyldiaminopimelate transaminase (SDPTA), EC 2.6.1.17
   2-Oxoglutarate + N-Succinyl-LL-2,6-diaminoheptanedioate <-> L-Glutamate + N-Succinyl-2-L-amino-6-oxoheptanedioate  (cytosol)
   Genes: SFxv_3689

10. Homoserine kinase (HSK), EC 2.7.1.39
   L-Homoserine + ATP -> H+ + O-Phospho-L-homoserine + ADP  (cytosol)
   Genes: SFxv_0002

11. Threonine synthase (THRS), EC 4.2.3.1
   H2O + O-Phospho-L-homoserine -> Phosphate + L-Threonine  (cytosol)
   Genes: SFxv_0003

12. THRAi
   L-Threonine -> Glycine + Acetaldehyde  (cytosol)
   Genes: SFxv_2854 or SFxv_0894

13. Phospho-L-threonine phosphatase (periplasmic) (PTHRpp), EC 3.1.3
   H2O + L-Threonine O-3-phosphate -> L-Threonine + Phosphate  (periplasm)
   Genes: SFxv_4525

14. Succinyl-diaminopimelate desuccinylase (SDPDS), EC 3.5.1.18
   H2O + N-Succinyl-LL-2,6-diaminoheptanedioate -> Succinate + LL-2,6-Diaminoheptanedioate  (cytosol)
   Genes: SFxv_2769

15. Diaminopimelate epimerase (DAPE), EC 5.1.1.7
   LL-2,6-Diaminoheptanedioate <-> meso-2,6-Diaminoheptanedioate  (cytosol)
   Genes: SFxv_4234

16. Diaminopimelate decarboxylase (DAPDC), EC 4.1.1.20
   H+ + meso-2,6-Diaminoheptanedioate -> L-Lysine + CO2  (cytosol)
   Genes: SFxv_3123

17. Lysine decarboxylase (LYSDC), EC 4.1.1.18
   H+ + L-Lysine -> 1,5-Diaminopentane + CO2  (cytosol)
   Genes: SFxv_0186

18. THRA2i
   L-Allo-threonine -> Glycine + Acetaldehyde  (cytosol)
   Genes: SFxv_2854 or SFxv_0894

Genes: SFxv_3773, SFxv_0001, SFxv_4379, SFxv_4558, SFxv_1744, SFxv_3123, SFxv_4234, SFxv_0029, SFxv_2776, SFxv_0002, SFxv_0186, SFxv_4525, SFxv_2769, SFxv_3689, SFxv_0165, SFxv_2854, SFxv_0894, SFxv_0003